Block_7_Print_Model (tkn-tub/bioelectrodynamics): Pyrimidine synthesis
Organism: Homo sapiens
6 reactions and 4 genes.
The model file names no subsystems; reactions are grouped by the subsystem or pathway that their identifiers have in BiGG, VMH, KEGG or MetaCyc, so a group may be only a fragment of its pathway.

1. DTMP Kinase in Mitochondria, EC 2.7.4.12, 2.7.4.13, 2.7.4.9
   ATP + Deoxythymidine-5'-Phosphate -> ADP + Deoxythymidine-5'-Diphosphate  (mitochondrion)
   Genes: DTYMK

2. DTMP Kinase, EC 2.7.4.9
   Deoxyadenosine Triphosphate + Deoxythymidine-5'-Phosphate -> Deoxyadenosine Diphosphate + Deoxythymidine-5'-Diphosphate  (mitochondrion)

3. Nucleoside-Diphosphate Kinase, EC 2.7.4.6
   Deoxyadenosine Triphosphate + Deoxythymidine-5'-Diphosphate -> Deoxyadenosine Diphosphate + Deoxythymidine-5'-Triphosphate  (cytoplasm)

4. Nucleoside-Diphosphate Kinase, EC 2.7.4.6
   Deoxyadenosine Triphosphate + Deoxythymidine-5'-Diphosphate -> Deoxyadenosine Diphosphate + Deoxythymidine-5'-Triphosphate  (nucleus)
   Genes: NME1 or NME2

5. Thymidine Kinase, EC 2.7.1.21
   Deoxyguanosine-5'-Triphosphate + Deoxyuridine -> Deoxyguanosine-5'-Diphosphate + Deoxyuridine-5'-Monophosphate + H+  (cytoplasm)

6. Pyruvate Kinase, EC 2.7.1.40
   Deoxythymidine-5'-Diphosphate + H+ + Phosphoenolpyruvate -> Deoxythymidine-5'-Triphosphate + Pyruvate  (cytoplasm)
   Genes: PKM

Genes: DTYMK, NME1, NME2, PKM